SRR22360836_bin.2 (ParkinsonLab/Chicken_microbiome): sucrose degradation IV (sucrose phosphorylase)
Organism: an organism or community that the file does not name
5 reactions and 1 gene.

1. alpha-D-Glucose 1-phosphate 1,6-phosphomutase, EC 5.4.2.2, 2.7.5.1
   Glucose-1-phosphate ⇌ D-glucose-6-phosphate  (cytosol)
   Genes: k141_3305_7576_9138
   KEGG R08639; MetaNetX MNXR102548

2. D-Ribose 1,5-phosphomutase, EC 5.4.2.2, 2.7.5.1
   Ribose 1-phosphate ⇌ ribose-5-phosphate  (cytosol)
   Genes: k141_3305_7576_9138
   MetaNetX MNXR106810

3. alpha-D-Hexose 1-phosphate 1,6-phosphomutase, EC 5.4.2.2, 2.7.5.1
   alpha-D-Hexose 1-phosphate ⇌ alpha-D-Hexose 6-phosphate  (cytosol)
   Genes: k141_3305_7576_9138
   KEGG R03319; MetaNetX MNXR108091

4. alpha-D-glucose 1,6-phosphomutase, EC 5.4.2.2, 2.7.5.1
   Glucose-1-phosphate ⇌ beta-D-Glucose 6-phosphate  (cytosol)
   Genes: k141_3305_7576_9138

5. D-Ribose 1,5-phosphomutase, EC 5.4.2.2, 2.7.5.1
   Ribose 1-phosphate ⇌ alpha-D-Ribose 5-phosphate  (cytosol)
   Genes: k141_3305_7576_9138